AGORA2 Staphylococcus aureus subsp aureus Mu3: Butanoate metabolism
Organism: Staphylococcus aureus subsp aureus Mu3
5 reactions and 5 genes.

1. acetolactate decarboxylase (ACLDC), EC 4.1.1.5
   (S)-2-Acetolactate + H+ → (R)-Acetoin + CO2  (cytosol)
   Genes: SAHV_RS14040 or SAHV_RS11930

2. acetoin dehydrogenase complex (ACTNDH), EC 2.3.1.190
   (R)-Acetoin + CoA + NAD+ ⇌ Acetaldehyde + Acetyl-CoA + H+ + NADH  (cytosol)

3. R R butanediol dehydrogenase (BTDD_RR), EC 1.1.1.4
   R R 2 3 Butanediol + NAD+ ⇌ (R)-Acetoin + H+ + NADH  (cytosol)
   Genes: SAHV_RS00625

4. acyl-CoA dehydrogenase (butanoyl-CoA) (ACOAD1), EC 1.3.8.1
   crotonoyl-CoA(4-) + H+ + NADH ⇌ Butanoyl-CoA + NAD+  (cytosol)
   Genes: SAHV_RS00875 or SAHV_RS12330

5. acyl-CoA dehydrogenase (hexanoyl-CoA) (ACOAD2), EC 1.3.8.1
   H+ + trans-Hex-2-enoyl-CoA + NADH ⇌ Hexanoyl-CoA (n-C6:0CoA) + NAD+  (cytosol)
   Genes: SAHV_RS00875 or SAHV_RS12330

Genes: SAHV_RS14040, SAHV_RS11930, SAHV_RS00875, SAHV_RS12330, SAHV_RS00625